diacylglycerol synthesis, chloroplast in an organism or community that the file does not name
Subsystem of Model Exported from COBRA Toolbox (emilpaulitz/PCM), a genome-scale metabolic model of an organism or community that the file does not name. It holds 3 reactions.

1. phosphatic acid phosphatase, EC 3.1.3.4
   H2O, water [chloroplast] + [GP1001] PA(16:0/16:0) [chloroplastMembrane] -> Orthophosphate [chloroplast] + [GL0201] DG(16:0/16:0) [chloroplastMembrane]
   Evidence: PMID 17652095

2. phosphatic acid phosphatase, EC 3.1.3.4
   H2O, water [chloroplast] + [GP1001] PA(18:1(9Z)/16:0), prokaryotic [chloroplastMembrane] -> Orthophosphate [chloroplast] + [GL0201] DG(18:1(9Z)/16:0), prokaryotic [chloroplastMembrane]
   Evidence: PMID 17652095

3. phosphatic acid phosphatase, EC 3.1.3.4
   H2O, water [chloroplast] + [GP1001] PA(18:2(9Z,12Z)/18:2(9Z,12Z)) [chloroplastMembrane] -> Orthophosphate [chloroplast] + [GL0201] DG(18:2(9Z,12Z)/18:2(9Z,12Z)) [chloroplastMembrane]
   Evidence: PMID 17652095